Pathway: C5-Branched dibasic acid metabolism - Vibrio parahaemolyticus RIMD 2210633
KEGG pathway vpa00660
Organism: Vibrio parahaemolyticus RIMD 2210633 (Prokaryotes > Bacteria > other Gammaproteobacteria > Vibrio)
Genes are placed on KEGG's reference pathway by orthology. The organism may not use every step.
Class: Metabolism > Carbohydrate metabolism

[Isoleucine biosynthesis, pyruvate => 2-oxobutanoate (module M00535, partly present)]
1) Pyruvate => (R)-2-Methylmalate. Reaction R07399. No gene is listed for this step.
2) (R)-2-Methylmalate <=> 2-Methylmaleate. (R)-2-Methylmalate <=> 2-Methylmaleate + H2O (R03896, EC 4.2.1.35). Catalysed by 3-isopropylmalate/(R)-2-methylmalate dehydratase large subunit: VP0343; 3-isopropylmalate/(R)-2-methylmalate dehydratase small subunit: VP0342.
3) 2-Methylmaleate <=> D-erythro-3-Methylmalate. 2-Methylmaleate + H2O <=> D-erythro-3-Methylmalate (R03898, EC 4.2.1.35). Catalysed by 3-isopropylmalate/(R)-2-methylmalate dehydratase large subunit: VP0343; 3-isopropylmalate/(R)-2-methylmalate dehydratase small subunit: VP0342.
4) D-erythro-3-Methylmalate <=> 2-Oxobutanoate. 2-Oxobutanoate + CO2 + NADH + H+ <=> D-erythro-3-Methylmalate + NAD+ (R00994, EC 1.1.1.85). Catalysed by 3-isopropylmalate dehydrogenase: VP0344.

[Further reactions]
  Pyruvate => (S)-2-Acetolactate. (S)-2-Acetolactate + CO2 <=> 2 Pyruvate (R00226, EC 2.2.1.6). Catalysed by acetolactate synthase I/II/III large subunit: VP0352, VP3058; acetolactate synthase I/III small subunit: VP0353; acetolactate synthase II small subunit: VP3059.
  Itaconate <=> Itaconyl-CoA. ATP + Itaconate + CoA <=> ADP + Orthophosphate + Itaconyl-CoA (R02404, EC 6.2.1.5). Catalysed by succinyl-CoA synthetase alpha subunit: VP0850; succinyl-CoA synthetase beta subunit: VP0849.
